Sulfur metabolism in Pseudomonas aeruginosa
Subsystem of Pseudomonas_aeruginosa_BLD14_SEED_model (liaochen1988/Source_code_for_Pseudomonas_Metabolomics_Paper), a genome-scale metabolic model of Pseudomonas aeruginosa. It holds 4 reactions and 7 genes.
The model file names no subsystems; reactions are grouped by the subsystem or pathway that their identifiers have in BiGG, VMH, KEGG or MetaCyc, so a group may be only a fragment of its pathway.

1. AMP sulfite acceptor oxidoreductase adenosine 5 phosphosulfate forming (rxn11934_c0), EC 1.8.99.2
   APS + FADH2 → FAD + AMP + 2 H+ + Sulfite  (cytosol_0)
   Genes: fig|287.6640.peg.3249 and fig|287.6640.peg.3250

2. thiosulfate:cyanide sulfurtranserase (rxn01416_c0), EC 2.8.1.1
   HCN + H2S2O3 ⇌ H+ + Sulfite + Thiocyanate  (cytosol_0)
   Genes: fig|287.6640.peg.662

3. hydrogen-sulfide:NADP+ oxidoreductase (rxn00623_c0), EC 1.8.1.2, 1.8.2.2
   3 H2O + 3 NADP + H2S ⇌ 3 NADPH + 3 H+ + Sulfite  (cytosol_0)
   Genes: unknown gene and (fig|287.6640.peg.3790 or fig|287.6640.peg.898)

4. adenosine 3 5 bisphosphate sulfite oxidized thioredoxin oxidoreductase 3 phosphoadenosine 5 phosphosulfate forming (rxn05239_c0), EC 1.8.4.8
   3-phosphoadenylylsulfate + trdrd → Adenosine 3-5-bisphosphate + H+ + Sulfite + trdox  (cytosol_0)
   Genes: (fig|287.6640.peg.3973 or fig|287.6640.peg.3972) and unknown gene